iGD1575_refined_model (diCenzo-GC/Tn-Core): Histidine metabolism
Organism: an organism or community that the file does not name
16 reactions and 21 genes.
The model file names no subsystems; reactions are grouped by the subsystem or pathway that their identifiers have in BiGG, VMH, KEGG or MetaCyc, so a group may be only a fragment of its pathway.

- H2O + NAD + Imidazole acetaldehyde => 2 H+ + NADH + 4-Imidazoleacetate in the cytosol. Imidazole acetaldehyde:NAD+ oxidoreductase (EC 1.2.1.3), encoded by sma0796 or sma0220. PROTEIN_ASSOCIATION:(sma0796 or sma0220);KEGG_RID:R04065;PROTEIN_CLASS:1.2.1.3
- H2O + 4-Imidazolone-5-propanoate => N-Formimino-L-glutamate in the cytosol. 4-imidazolone-5-propanoate amidohydrolase (EC 3.5.2.7), encoded by smb21166. PROTEIN_ASSOCIATION:hutI;KEGG_RID:R02288;PROTEIN_CLASS:3.5.2.7
- H2O + N-Formimino-L-glutamate <=> N-Formyl-L-glutamate + NH3 in the cytosol. N-Formimino-L-glutamate iminohydrolase (EC 3.5.3.13), encoded by smc00673. PROTEIN_ASSOCIATION:smc00673;KEGG_RID:R02286;PROTEIN_CLASS:3.5.3.13
- H2O + N-Formyl-L-glutamate <=> Formate + L-Glutamate in the cytosol. N-Formyl-L-glutamate amidohydrolase (EC 3.5.1.68), encoded by smb21164. PROTEIN_ASSOCIATION:hutG;KEGG_RID:R00525;PROTEIN_CLASS:3.5.1.68
- 2-Oxoglutarate + L-histidinol-phosphate <=> L-Glutamate + imidazole acetol-phosphate in the cytosol. 5-Amino-2-oxopentanoate:2-oxoglutarate aminotransferase (EC 2.6.1.9), encoded by smc03885 and (smc02393). PROTEIN_ASSOCIATION:(hisC2 and (smc02393 or hisC1 or hisC3));KEGG_RID:R03243;PROTEIN_CLASS:2.6.1.9
- 4-Imidazolone-5-propanoate <=> H2O + Urocanate in the cytosol. 4,5-Dihydro-4-oxo-5-imidazolepropanoate hydro-lyase (EC 4.2.1.49), encoded by smb21163. PROTEIN_ASSOCIATION:hutU;KEGG_RID:R02914;PROTEIN_CLASS:4.2.1.49
- ATP + PRPP => PPi + Phosphoribosyl-ATP in the cytosol. 1-(5-Phospho-D-ribosyl)-ATP:pyrophosphate phosphoribosyl-transferase (EC 2.4.2.17), encoded by smc00917 and smc00918. PROTEIN_ASSOCIATION:(hisG and hisZ);KEGG_RID:R01071;PROTEIN_CLASS:2.4.2.17
- H2O + Phosphoribosyl-ATP => PPi + Phosphoribosyl-AMP in the cytosol. Phosphoribosyl-ATP pyrophosphohydrolase (EC 3.6.1.31), encoded by smc02568 and smc01004. PROTEIN_ASSOCIATION:(hisE and hisI);KEGG_RID:R04035;PROTEIN_CLASS:3.6.1.31
- H2O + Phosphoribosyl-AMP <=> phosphoribosylformiminoaicar-phosphate in the cytosol. 1-(5-phospho-D-ribosyl)-AMP 1,6-hydrolase (EC 3.5.4.19), encoded by smc02568 and smc01004. PROTEIN_ASSOCIATION:(hisE and hisI);KEGG_RID:R04037;PROTEIN_CLASS:3.5.4.19
- phosphoribosylformiminoaicar-phosphate <=> phosphoribulosylformimino-AICAR-phosphate in the cytosol. N-(5'-Phospho-D-ribosylformimino)-5-amino-1- (EC 5.3.1.16), encoded by smc02570. PROTEIN_ASSOCIATION:hisA;KEGG_RID:R04640;PROTEIN_CLASS:5.3.1.16
- L-Glutamine + phosphoribulosylformimino-AICAR-phosphate => H+ + L-Glutamate + AICAR + D-erythro-imidazol-glycerol-phosphate in the cytosol. Imidazole-glycerol-3-phosphate synthase (EC 2.4.2.-, 4.1.3.-, 4.3.2.10), encoded by smc02569 and smc02572. PROTEIN_ASSOCIATION:(hisF and hisH);KEGG_RID:R04558
- D-erythro-imidazol-glycerol-phosphate => H2O + imidazole acetol-phosphate in the cytosol. D-erythro-1-(Imidazol-4-yl)glycerol 3-phosphate hydro-lyase (EC 4.2.1.19), encoded by smc02574. PROTEIN_ASSOCIATION:hisB;KEGG_RID:R03457;PROTEIN_CLASS:4.2.1.19
- H2O + L-histidinol-phosphate => H+ + Phosphate + L-Histidinol in the cytosol. L-Histidinol-phosphate phosphohydrolase (EC 3.1.3.15), encoded by smc04042. PROTEIN_ASSOCIATION:(Sma0483 or Smc04042);KEGG_RID:R03013;PROTEIN_CLASS:3.1.3.15
- NAD + L-Histidinol <=> H+ + NADH + L-Histidinal in the cytosol. L-Histidinol:NAD+ oxidoreductase (EC 1.1.1.23), encoded by smc02307. PROTEIN_ASSOCIATION:(hisD2 or hisD);KEGG_RID:R03012;PROTEIN_CLASS:1.1.1.23
- H2O + NAD + L-Histidinal => 2 H+ + NADH + L-Histidine in the cytosol. L-Histidinal:NAD+ oxidoreductase (EC 1.1.1.23), encoded by smc02307. PROTEIN_ASSOCIATION:(hisD2 or hisD);KEGG_RID:R01163;PROTEIN_CLASS:1.1.1.23
- L-Histidine => NH3 + Urocanate in the cytosol. L-Histidine ammonia-lyase (EC 4.3.1.3), encoded by smb21165 or smc00669 or sma0306. PROTEIN_ASSOCIATION:(hutH or hutH2 or sma0306);KEGG_RID:R01168;PROTEIN_CLASS:4.3.1.3

Genes: sma0796, sma0220, smb21164, smc02568, smc01004, smc02570, smb21166, smc03885, smc02393, smc02307, smc00673, smc02574, smb21163, smb21165, smc00669, sma0306, smc00917, smc00918, smc02569, smc02572, smc04042